Bacillota (hariszaf/metabolic_toy_model): Terpenoid backbone biosynthesis
Organism: an organism or community that the file does not name
9 reactions and 9 genes.
The model file names no subsystems; reactions are grouped by the subsystem or pathway that their identifiers have in BiGG, VMH, KEGG or MetaCyc, so a group may be only a fragment of its pathway.

1. 1-Deoxy-D-xylulose-5-phosphate isomeroreductase, EC 1.1.1.267
   NADP + 2-C-methyl-D-erythritol4-phosphate <=> NADPH + H+ + 1-deoxy-D-xylulose5-phosphate  (cytosol)
   Genes: ENSB:QnHApNn8_P5KQUc

2. 1-hydroxy-2-methyl-2-(E)-butenyl 4-diphosphate reductase (dmpp), EC 1.17.1.2
   NADH + H+ + 1-Hydroxy-2-methyl-2-butenyl 4-diphosphate => H2O + NAD + DMAPP  (cytosol)
   Genes: ENSB:SC0UrQkXYf7HLBx

3. Isopentenyl-diphosphate delta3-delta2-isomerase, EC 5.3.3.2
   Isopentenyldiphosphate <=> DMAPP  (cytosol)
   Genes: ENSB:dmDRi29sN0nsG9O

4. CTP: 2-C-Methyl-D-erythritol 4-phosphate cytidylyltransferase, EC 2.7.7.60
   CTP + 2-C-methyl-D-erythritol4-phosphate => PPi + 4--cytidine5-diphospho-2-C-methyl-D-erythritol  (cytosol)
   Genes: ENSB:G0m5fsW2b4mWVdU

5. ATP:4-(Cytidine 5'-diphospho)-2-C-methyl-D-erythritol 2-phosphotransferase, EC 2.7.1.148
   ATP + 4--cytidine5-diphospho-2-C-methyl-D-erythritol => ADP + H+ + 2-phospho-4--cytidine5-diphospho-2-C-methyl-D-erythritol  (cytosol)
   Genes: ENSB:IcmAfY143W47CaL

6. 2-Phospho-4-(cytidine 5'-diphospho)-2-C-methyl-D-erythritol CMP-lyase (cyclizing), EC 4.6.1.12
   2-phospho-4--cytidine5-diphospho-2-C-methyl-D-erythritol <=> CMP + 2-C-methyl-D-erythritol2-4-cyclodiphosphate  (cytosol)
   Genes: ENSB:fVhdB4qBPygpaNQ

7. isopentenyl-diphosphate:NAD(P)+ oxidoreductase, EC 1.17.1.2
   NADPH + H+ + 1-Hydroxy-2-methyl-2-butenyl 4-diphosphate => H2O + NADP + Isopentenyldiphosphate  (cytosol)
   Genes: ENSB:SC0UrQkXYf7HLBx

8. Geranyl-diphosphate:isopentenyl-diphosphate geranyltrans-transferase, EC 2.5.1.10
   Isopentenyldiphosphate + Geranyldiphosphate => PPi + H+ + Farnesyldiphosphate  (cytosol)
   Genes: ENSB:TDxtof6c0_xzhaM

9. (2E,6E)-farnesyl-diphosphate:isopentenyl-diphosphate farnesyltranstransferase (adding 4 isopentenyl units), EC 2.5.1.30
   4 Isopentenyldiphosphate + Farnesyldiphosphate => 4 PPi + 4 H+ + all-trans-Heptaprenyl diphosphate  (cytosol)
   Genes: ENSB:T6-SJ3hSHyYausQ or ENSB:6nsKjQbWcvvpVlk

Genes: ENSB:QnHApNn8_P5KQUc, ENSB:dmDRi29sN0nsG9O, ENSB:fVhdB4qBPygpaNQ, ENSB:IcmAfY143W47CaL, ENSB:SC0UrQkXYf7HLBx, ENSB:G0m5fsW2b4mWVdU, ENSB:TDxtof6c0_xzhaM, ENSB:T6-SJ3hSHyYausQ, ENSB:6nsKjQbWcvvpVlk